One subsystem of KBase model GCF_000785705.2, a genome-scale metabolic model of Methylomonas denitrificans: 11 reactions and 8 genes.
The model file names no subsystems; reactions are grouped by the subsystem or pathway that their identifiers have in BiGG, VMH, KEGG or MetaCyc, so a group may be only a fragment of its pathway.

1. ATP:pantothenate 4'-phosphotransferase, EC 2.7.1.33
   ATP + PAN <=> ADP + H+ + 4-phosphopantothenate  (cytosol)
   Genes: JT25_RS00240

2. (R)-4'-Phosphopantothenate:L-cysteine ligase, EC 6.3.2.5
   CTP + L-Cysteine + 4-phosphopantothenate => PPi + CMP + 2 H+ + (R)-4'-Phosphopantothenoyl-L-cysteine  (cytosol)
   Genes: JT25_RS13405

3. N-[(R)-4'-Phosphopantothenoyl]-L-cysteine carboxy-lyase, EC 4.1.1.36
   H+ + (R)-4'-Phosphopantothenoyl-L-cysteine => CO2 + Phosphopantetheine  (cytosol)
   Genes: JT25_RS13405

4. ATP:pantetheine-4'-phosphate adenylyltransferase, EC 2.7.7.3
   ATP + Phosphopantetheine <=> PPi + Dephospho-CoA  (cytosol)
   Genes: JT25_RS07740

5. ATP:dephospho-CoA 3'-phosphotransferase, EC 2.7.1.24
   ATP + Dephospho-CoA => ADP + CoA + H+  (cytosol)
   Genes: JT25_RS07415

6. (R)-4'-Phosphopantothenate:L-cysteine ligase, EC 6.3.2.5, 6.3.2.51
   ATP + L-Cysteine + 4-phosphopantothenate => PPi + AMP + 2 H+ + (R)-4'-Phosphopantothenoyl-L-cysteine  (cytosol)
   Genes: JT25_RS13405

7. (R)-Pantoate:NADP+ 2-oxidoreductase, EC 1.1.1.169
   NADP + Pantoate <=> NADPH + H+ + 2-Dehydropantoate  (cytosol)
   Genes: JT25_RS16075 or JT25_RS10095

8. 5,10-Methylenetetrahydrofolate:3-methyl-2-oxobutanoate hydroxymethyltransferase, EC 2.1.2.11
   H2O + 3-Methyl-2-oxobutanoate + 5-10-Methylenetetrahydrofolate <=> Tetrahydrofolate + 2-Dehydropantoate  (cytosol)
   Genes: JT25_RS09370

9. 2,3-Dihydroxy-3-methylbutanoate:NADP+ oxidoreductase (isomerizing), EC 1.1.1.86
   NADPH + H+ + ALCTT <=> NADP + 2,3-Dihydroxy-isovalerate  (cytosol)
   Genes: JT25_RS16075

10. 2,3-Dihydroxy-3-methylbutanoate hydro-lyase, EC 4.2.1.9
   2,3-Dihydroxy-isovalerate => H2O + 3-Methyl-2-oxobutanoate  (cytosol)
   Genes: JT25_RS17290

11. CoA:apo-[acyl-carrier-protein] pantetheinephosphotransferase, EC 2.7.8.-, 2.7.8.7
   CoA + apo-ACP => Adenosine 3-5-bisphosphate + ACP  (cytosol)

Genes: JT25_RS13405, JT25_RS17290, JT25_RS07415, JT25_RS07740, JT25_RS00240, JT25_RS16075, JT25_RS10095, JT25_RS09370

Subsystem: Pantothenate and CoA biosynthesis